Pathway: Acarbose and validamycin biosynthesis - Achromobacter xylosoxidans NH44784-1996
KEGG pathway axo00525
Organism: Achromobacter xylosoxidans NH44784-1996 (Prokaryotes > Bacteria > Betaproteobacteria > Achromobacter)
Derived from the reference map by orthology, which does not show that the pathway is active here.
Class: Metabolism > Biosynthesis of other secondary metabolites

[Reactions]
* D-Glucose 1-phosphate => dTDP-glucose. dTTP + D-Glucose 1-phosphate <=> Diphosphate + dTDP-glucose (R02328, EC 2.7.7.24). Catalysed by glucose-1-phosphate thymidylyltransferase: NH44784_023991.
* dTDP-glucose => dTDP-4-oxo-6-deoxy-D-glucose. dTDP-glucose <=> dTDP-4-oxo-6-deoxy-D-glucose + H2O (R06513, EC 4.2.1.46). Catalysed by dTDP-glucose 4,6-dehydratase: NH44784_024091.
